Valine, leucine and isoleucine biosynthesis in Streptococcus mutans
Subsystem of 1309.331 (emmamglass/PATHGENN), a genome-scale metabolic model of Streptococcus mutans. It holds 17 reactions and 13 genes.
The model file names no subsystems; reactions are grouped by the subsystem or pathway that their identifiers have in BiGG, VMH, KEGG or MetaCyc, so a group may be only a fragment of its pathway.
Identifiers like smut:SMUGS5_08205 are KEGG genes, often of other species, which seem to stand in for this genome's matching genes.

- L-Valine + Pyruvate <-> 3-Methyl-2-oxobutanoate + L-Alanine in the cytosol. Valine--Pyruvate Aminotransferase (EC 2.6.1.66), encoded by smut:SMUGS5_08205 or lrn:CMV25_06685.
- H2O + Acetyl-CoA + 3-Methyl-2-oxobutanoate -> CoA + H+ + 2-Isopropylmalate in the cytosol. 2-Isopropylmalate Synthase (EC 2.3.3.13, 4.1.3.12), encoded by smc:SmuNN2025_0725 or ere:EUBREC_2332.
- 2-Isopropylmalate <-> H2O + 2-Isopropylmaleate in the cytosol. Isopropylmalate Isomerase (EC 4.2.1.33), encoded by smu:SMU_1381 or smj:SMULJ23_0721.
- 3-Isopropylmalate <-> 2-Isopropylmaleate + H2O in the cytosol. Isopropylmalate Isomerase (EC 4.2.1.33), encoded by smu:SMU_1381 or smj:SMULJ23_0721.
- 3-Isopropylmalate + NAD <-> 2-isopropyl-3-oxosuccinate + NADH + H+ in the cytosol. (2R,3S)-3-isopropylmalate:NAD+ oxidoreductase (EC 1.1.1.85), encoded by smc:SmuNN2025_0726 or abi:Aboo_0166.
- D-Citramalate <-> H2O + Citraconate in the cytosol. (R)-2-Methylmalate Hydro-Lyase (EC 4.2.1.35), encoded by smu:SMU_1381 or smj:SMULJ23_0721.
- Citraconate + H2O <-> D-erythro-3-Methylmalate in the cytosol. 2-methylmaleate hydratase, encoded by smu:SMU_1381 or smj:SMULJ23_0721.
- D-erythro-3-Methylmalate + NAD -> 2-Oxobutyrate + NADH + CO2 in the cytosol. (2R,3S)-3-methylmalate:NAD+ oxidoreductase (EC 1.1.1.85), encoded by smc:SmuNN2025_0726 or abi:Aboo_0166.
- Pyruvate + H+ + 2-Oxobutyrate <-> CO2 + 2-Aceto-2-hydroxybutanoate in the cytosol. Acetolactate Synthase (EC 2.2.1.6), encoded by smc:SmuNN2025_0653 or smu:SMU_231 or smu:SMU_232.
- 2-Aceto-2-hydroxybutanoate <-> (R)-3-Hydroxy-3-methyl-2-oxopentanoate in the cytosol. (S)-2-Aceto-2-hydroxybutanoate:NADP+ oxidoreductase (isomerizing) (EC 1.1.1.86, 5.4.99.3), encoded by smu:SMU_233.
- 2,3-Dihydroxy-3-methylvalerate + NADP <-> NADPH + H+ + (R)-3-Hydroxy-3-methyl-2-oxopentanoate in the cytosol. (R)-2,3-Dihydroxy-3-methylpentanoate:NADP+ oxidoreductase (EC 1.1.1.86), encoded by smu:SMU_233.
- 2 Pyruvate + H+ -> CO2 + (2S)-2-hydroxy-2-methyl-3-oxobutanoate in the cytosol. (S)-2-acetolactate pyruvate-lyase (carboxylating) (EC 2.2.1.6, 4.1.3.18), encoded by smc:SmuNN2025_0653 or smu:SMU_231 or smu:SMU_232.
- NADPH + H+ + (2S)-2-hydroxy-2-methyl-3-oxobutanoate <-> (2R)-2,3-dihydroxy-3-methylbutanoate + NADP in the cytosol. (R)-2,3-Dihydroxy-3-methylbutanoate:NADP+ oxidoreductase (isomerizing) (EC 1.1.1.86), encoded by smu:SMU_233.
- (2R)-2,3-dihydroxy-3-methylbutanoate -> H2O + 3-Methyl-2-oxobutanoate in the cytosol. (R)-2,3-Dihydroxy-3-methylbutanoate hydro-lyase (EC 4.2.1.9), encoded by smc:SmuNN2025_1864.
- (2S)-2-hydroxy-2-methyl-3-oxobutanoate <-> 2-Oxo-3-hydroxyisovalerate in the cytosol. (S)-2-Acetolactate methylmutase (EC 1.1.1.86, 5.4.99.3), encoded by smu:SMU_233.
- NADP + 2,3-Dihydroxy-isovalerate <-> NADPH + H+ + 2-Oxo-3-hydroxyisovalerate in the cytosol. (R)-2,3-Dihydroxy-3-methylbutanoate:NADP+ oxidoreductase (EC 1.1.1.86), encoded by smu:SMU_233.
- 2,3-Dihydroxy-3-methylvalerate -> H2O + 3MOP in the cytosol. Dihydroxy-Acid Dehydratase (EC 4.2.1.9), encoded by smc:SmuNN2025_1864.

Genes: smut:SMUGS5_08205, lrn:CMV25_06685, smc:SmuNN2025_0726, abi:Aboo_0166, smu:SMU_1381, smj:SMULJ23_0721, smc:SmuNN2025_0725, ere:EUBREC_2332, smc:SmuNN2025_0653, smu:SMU_231, smu:SMU_232, smu:SMU_233, smc:SmuNN2025_1864